Ubiquinone and other terpenoid-quinone biosynthesis - Salmonella enterica subsp. enterica serovar Typhimurium T000240
KEGG pathway sem00130
Organism: Salmonella enterica subsp. enterica serovar Typhimurium T000240 (Prokaryotes > Bacteria > Enterobacteria > Salmonella)
The steps and any description are KEGG's general ones. This genome's genes are matched to them by orthology.
Class: Metabolism > Metabolism of cofactors and vitamins

Ubiquinone (UQ), also called coenzyme Q, and plastoquinone (PQ) are electron carriers in oxidative phosphorylation and photosynthesis, respectively. The quinoid nucleus of ubiquinone is derived from the shikimate pathway; 4-hydroxybenzoate is directly formed from chorismate in bacteria, while it can be formed from either chorismate or tyrosine in yeast. The following biosynthesis of terpenoid moiety involves reactions of prenylation, decarboxylation, and three hydroxylations alternating with three methylations. The order of these reactions are somewhat different between bacteria and yeast. Phylloquinone (vitamin K1), menaquinone (vitamin K2), and tocopherol (vitamin E) are fat-soluble vitamins. Phylloquinone is a compound present in all photosynthetic plants serving as a cofactor for photosystem I-mediated electron transport. Menaquinone is an obligatory component of the electron-transfer pathway in bacteria.

Menaquinone biosynthesis, chorismate (+ polyprenyl-PP) => menaquinol (module M00116, complete in this genome):
Step 1: Chorismate <=> Isochorismate (R01717, EC 5.4.4.2). Catalysed by isochorismate synthase: STMDT12_C06570; menaquinone-specific isochorismate synthase: STMDT12_C23310.
Step 2: Isochorismate => 2-Succinyl-5-enolpyruvyl-6-hydroxy-3-cyclohexene-1-carboxylate. Isochorismate + 2-Oxoglutarate <=> 2-Succinyl-5-enolpyruvyl-6-hydroxy-3-cyclohexene-1-carboxylate + CO2 (R08165, EC 2.2.1.9). Catalysed by 2-succinyl-5-enolpyruvyl-6-hydroxy-3-cyclohexene-1-carboxylate synthase: STMDT12_C23300.
Step 3: 2-Succinyl-5-enolpyruvyl-6-hydroxy-3-cyclohexene-1-carboxylate => (1R,6R)-6-Hydroxy-2-succinylcyclohexa-2,4-diene-1-carboxylate. 2-Succinyl-5-enolpyruvyl-6-hydroxy-3-cyclohexene-1-carboxylate <=> (1R,6R)-6-Hydroxy-2-succinylcyclohexa-2,4-diene-1-carboxylate + Pyruvate (R08166, EC 4.2.99.20). Catalysed by 2-succinyl-6-hydroxy-2,4-cyclohexadiene-1-carboxylate synthase: STMDT12_C23290.
Step 4: (1R,6R)-6-Hydroxy-2-succinylcyclohexa-2,4-diene-1-carboxylate => 2-Succinylbenzoate. 2-Succinylbenzoate + H2O <=> (1R,6R)-6-Hydroxy-2-succinylcyclohexa-2,4-diene-1-carboxylate (R04031, EC 4.2.1.113). Catalysed by o-succinylbenzoate synthase: STMDT12_C23270.
Step 5: 2-Succinylbenzoate => 2-Succinylbenzoyl-CoA. ATP + 2-Succinylbenzoate + CoA <=> AMP + Diphosphate + 2-Succinylbenzoyl-CoA (R04030, EC 6.2.1.26). Catalysed by o-succinylbenzoate---CoA ligase: STMDT12_C23260.
Step 6: 2-Succinylbenzoyl-CoA <=> 1,4-Dihydroxy-2-naphthoyl-CoA. 2-Succinylbenzoyl-CoA <=> 1,4-Dihydroxy-2-naphthoyl-CoA + H2O (R07263, EC 4.1.3.36). Catalysed by naphthoate synthase: STMDT12_C23280.
Step 7: 1,4-Dihydroxy-2-naphthoyl-CoA => 1,4-Dihydroxy-2-naphthoate. 1,4-Dihydroxy-2-naphthoyl-CoA + H2O <=> 1,4-Dihydroxy-2-naphthoate + CoA (R07262, EC 3.1.2.28). Catalysed by 1,4-dihydroxy-2-naphthoyl-CoA hydrolase: STMDT12_C13820.
Step 8: 1,4-Dihydroxy-2-naphthoate + all-trans-Polyprenyl diphosphate => Demethylmenaquinol. all-trans-Polyprenyl diphosphate + 1,4-Dihydroxy-2-naphthoate <=> Demethylmenaquinol + Diphosphate + CO2 (R10757, EC 2.5.1.74). Catalysed by 1,4-dihydroxy-2-naphthoate polyprenyltransferase: STMDT12_C42370.
Step 9: Demethylmenaquinol => Menaquinol. Demethylmenaquinol + S-Adenosyl-L-methionine <=> Menaquinol + S-Adenosyl-L-homocysteine (R09736, EC 2.1.1.163). Catalysed by demethylmenaquinone methyltransferase / 2-methoxy-6-polyprenyl-1,4-benzoquinol methylase: ubiE (STMDT12_C41200).

Ubiquinone biosynthesis, prokaryotes, chorismate (+ polyprenyl-PP) => ubiquinol (module M00117, complete in this genome):
Step 1: Chorismate <=> 4-Hydroxybenzoate. 4-Hydroxybenzoate + Pyruvate <=> Chorismate (R01302, EC 4.1.3.40). Catalysed by chorismate lyase: ubiC (STMDT12_C43690).
Step 2: 4-Hydroxybenzoate + all-trans-Polyprenyl diphosphate => 4-Hydroxy-3-polyprenylbenzoate. all-trans-Polyprenyl diphosphate + 4-Hydroxybenzoate <=> 4-Hydroxy-3-polyprenylbenzoate + Diphosphate (R05000, EC 2.5.1.39). Catalysed by 4-hydroxybenzoate polyprenyltransferase: ubiA (STMDT12_C43700).
Step 3: 4-Hydroxy-3-polyprenylbenzoate => 2-Polyprenylphenol. 2-Polyprenylphenol + CO2 <=> 4-Hydroxy-3-polyprenylbenzoate (R04985, EC 4.1.1.98). Catalysed by 4-hydroxy-3-polyprenylbenzoate decarboxylase: STMDT12_C41280; flavin prenyltransferase: STMDT12_C23780, STMDT12_C29700.
Step 4: 2-Polyprenylphenol => 2-Polyprenyl-6-hydroxyphenol. 2-Polyprenylphenol + NADPH + H+ + Oxygen <=> 2-Polyprenyl-6-hydroxyphenol + NADP+ + H2O (R08768, EC 1.14.13.240). Catalysed by 2-polyprenylphenol 6-hydroxylase: STMDT12_C31090.
Step 5: 2-Polyprenyl-6-hydroxyphenol => 2-Polyprenyl-6-methoxyphenol. 2-Polyprenyl-6-hydroxyphenol + S-Adenosyl-L-methionine <=> 2-Polyprenyl-6-methoxyphenol + S-Adenosyl-L-homocysteine (R08769, EC 2.1.1.222). Catalysed by 2-polyprenyl-6-hydroxyphenyl methylase / 3-demethylubiquinone-9 3-methyltransferase: STMDT12_C22970.
Step 6: 2-Polyprenyl-6-methoxyphenol => 2-Methoxy-6-all-trans-polyprenyl-1,4-benzoquinol. Reaction R12658. No gene is listed for this step.
Step 7: 2-Methoxy-6-all-trans-polyprenyl-1,4-benzoquinol => 5-Methoxy-2-methyl-3-(all-trans-polyprenyl)benzene-1,4-diol. S-Adenosyl-L-methionine + 2-Methoxy-6-all-trans-polyprenyl-1,4-benzoquinol <=> S-Adenosyl-L-homocysteine + 5-Methoxy-2-methyl-3-(all-trans-polyprenyl)benzene-1,4-diol (R09737, EC 2.1.1.201). Catalysed by demethylmenaquinone methyltransferase / 2-methoxy-6-polyprenyl-1,4-benzoquinol methylase: ubiE.
Step 8: 5-Methoxy-2-methyl-3-(all-trans-polyprenyl)benzene-1,4-diol => 3-Demethylubiquinol. 5-Methoxy-2-methyl-3-(all-trans-polyprenyl)benzene-1,4-diol + Reduced acceptor + Oxygen <=> 3-Demethylubiquinol + Acceptor + H2O (R12067, EC 1.14.99.60). Catalysed by 3-demethoxyubiquinol 3-hydroxylase: ubiF (STMDT12_C07340).
Step 9: 3-Demethylubiquinol => Ubiquinol. S-Adenosyl-L-methionine + 3-Demethylubiquinol <=> S-Adenosyl-L-homocysteine + Ubiquinol (R12657, EC 2.1.1.64). Catalysed by 2-polyprenyl-6-hydroxyphenyl methylase / 3-demethylubiquinone-9 3-methyltransferase: STMDT12_C22970.

Ubiquinone biosynthesis, O2-independent, prokaryotes, chorismate (+ polyprenyl-PP) => ubiquinol (module M00989, partly present):
Step 1: Chorismate <=> 4-Hydroxybenzoate. Reaction R01302 (ubiC), as in step 1 of module M00117.
Step 2: 4-Hydroxybenzoate + all-trans-Polyprenyl diphosphate => 4-Hydroxy-3-polyprenylbenzoate. Reaction R05000 (ubiA), as in step 2 of module M00117.
Step 3: 4-Hydroxy-3-polyprenylbenzoate => 2-Polyprenylphenol. Reaction R04985 (STMDT12_C41280, STMDT12_C23780, STMDT12_C29700), as in step 3 of module M00117.
Step 4: 2-Polyprenylphenol => 2-Polyprenyl-6-hydroxyphenol. 2-Polyprenylphenol + Prephenate + Acceptor <=> 2-Polyprenyl-6-hydroxyphenol + Phenylpyruvate + CO2 + Reduced acceptor (R13439, EC 1.97.1.15). Catalysed by 2-(all-trans-polyprenyl)phenol 6-hydroxylase (prephenate) UbiU: STMDT12_C33310; 2-(all-trans-polyprenyl)phenol 6-hydroxylase (prephenate) UbiV: STMDT12_C33320.
Step 5: 2-Polyprenyl-6-hydroxyphenol => 2-Polyprenyl-6-methoxyphenol. Reaction R08769 (STMDT12_C22970), as in step 5 of module M00117.
Step 6: 2-Polyprenyl-6-methoxyphenol => 2-Methoxy-6-all-trans-polyprenyl-1,4-benzoquinol. 2-Polyprenyl-6-methoxyphenol + Prephenate + Acceptor <=> 2-Methoxy-6-all-trans-polyprenyl-1,4-benzoquinol + Phenylpyruvate + CO2 + Reduced acceptor (R13440, EC 1.97.1.15). Catalysed by 2-(all-trans-polyprenyl)phenol 6-hydroxylase (prephenate) UbiU: STMDT12_C33310; 2-(all-trans-polyprenyl)phenol 6-hydroxylase (prephenate) UbiV: STMDT12_C33320.
Step 7: 2-Methoxy-6-all-trans-polyprenyl-1,4-benzoquinol => 5-Methoxy-2-methyl-3-(all-trans-polyprenyl)benzene-1,4-diol. Reaction R09737 (ubiE), as in step 7 of module M00117.
Step 8: 5-Methoxy-2-methyl-3-(all-trans-polyprenyl)benzene-1,4-diol => 3-Demethylubiquinol. 5-Methoxy-2-methyl-3-(all-trans-polyprenyl)benzene-1,4-diol + Prephenate + Acceptor <=> 3-Demethylubiquinol + Phenylpyruvate + CO2 + Reduced acceptor (R13441, EC 1.97.1.15). Catalysed by 2-(all-trans-polyprenyl)phenol 6-hydroxylase (prephenate) UbiU: STMDT12_C33310; 2-(all-trans-polyprenyl)phenol 6-hydroxylase (prephenate) UbiV: STMDT12_C33320.
Step 9: 3-Demethylubiquinol => Ubiquinol. Reaction R12657 (STMDT12_C22970), as in step 9 of module M00117.

Further reactions:
- Phylloquinone => Phylloquinol. Phylloquinone + NADH + H+ <=> Phylloquinol + NAD+ (R03816, EC 1.6.5.2). Catalysed by NAD(P)H dehydrogenase (quinone): STMDT12_C11390; NAD(P)H dehydrogenase (quinone): STMDT12_C45290.
- Links 2-Polyprenyl-3-methyl-6-methoxy-1,4-benzoquinone and 2-Polyprenyl-3-methyl-5-hydroxy-6-methoxy-1,4-benzoquinone. 2-Polyprenyl-3-methyl-6-methoxy-1,4-benzoquinone + Reduced acceptor + Oxygen <=> 2-Polyprenyl-3-methyl-5-hydroxy-6-methoxy-1,4-benzoquinone + Acceptor + H2O (R08775, EC 1.14.13.-). Catalysed by 3-demethoxyubiquinol 3-hydroxylase: ubiF.
- Menaquinone => Menaquinol. Menaquinone + H+ + NADH <=> Menaquinol + NAD+ (R02964, EC 1.6.5.2). Catalysed by NAD(P)H dehydrogenase (quinone): STMDT12_C11390; NAD(P)H dehydrogenase (quinone): STMDT12_C45290.
- 2-Polyprenyl-6-methoxy-1,4-benzoquinone + S-Adenosyl-L-methionine <=> 2-Polyprenyl-3-methyl-6-methoxy-1,4-benzoquinone + S-Adenosyl-L-homocysteine (R08774). Catalysed by demethylmenaquinone methyltransferase / 2-methoxy-6-polyprenyl-1,4-benzoquinol methylase: ubiE.

Modules complete in this genome:
- Menaquinone biosynthesis, chorismate (+ polyprenyl-PP) => menaquinol (M00116)
- Ubiquinone biosynthesis, prokaryotes, chorismate (+ polyprenyl-PP) => ubiquinol (M00117)
